One subsystem of R_gnavus (DriesClose/Validation-PaRMMoSaHN), a genome-scale metabolic model of an organism or community that the file does not name: 48 reactions and 24 genes.

1. ATP:D-glucose 6-phosphotransferase, EC 2.7.1.1, 2.7.1.2
   D-Glucose + ATP → H+ + ADP + D-glucose-6-phosphate  (cytosol)
   Genes: BPNJPA_02350 or BPNJPA_04840

2. D-glucose-6-phosphate aldose-ketose-isomerase, EC 5.3.1.9
   D-glucose-6-phosphate ⇌ D-fructose-6-phosphate  (cytosol)
   Genes: BPNJPA_03435

3. beta-D-Glucose 6-phosphate ketol-isomerase, EC 5.3.1.9
   beta-D-Glucose 6-phosphate ⇌ D-fructose-6-phosphate  (cytosol)
   Genes: BPNJPA_03435

4. alpha-D-Glucose 6-phosphate ketol-isomerase, EC 5.3.1.9
   D-glucose-6-phosphate ⇌ beta-D-Glucose 6-phosphate  (cytosol)
   Genes: BPNJPA_03435

5. 2-phospho-D-glycerate hydro-lyase (phosphoenolpyruvate-forming), EC 4.2.1.11
   2-Phospho-D-glycerate ⇌ H2O + Phosphoenolpyruvate  (cytosol)
   Genes: BPNJPA_06610 or BPNJPA_13120

6. ATP:pyruvate 2-O-phosphotransferase, EC 2.7.1.40
   H+ + ADP + Phosphoenolpyruvate → Pyruvate + ATP  (cytosol)
   Genes: BPNJPA_08920

7. (S)-Lactate:NAD+ oxidoreductase, EC 1.1.1.27
   NAD + L-Lactate ⇌ H+ + Pyruvate + NADH  (cytosol)
   Genes: BPNJPA_02270

8. (R)-Lactate:NAD+ oxidoreductase, EC 1.1.1.28
   NAD + D-Lactate ⇌ H+ + Pyruvate + NADH  (cytosol)
   Genes: BPNJPA_10675

9. GTP:pyruvate 2-O-phosphotransferase, EC 2.7.1.40
   H+ + Phosphoenolpyruvate + GDP → Pyruvate + GTP  (cytosol)
   Genes: BPNJPA_08920

10. CTP:pyruvate 2-O-phosphotransferase, EC 2.7.1.40
   H+ + Phosphoenolpyruvate + CDP → Pyruvate + CTP  (cytosol)
   Genes: BPNJPA_08920

11. UTP:pyruvate 2-O-phosphotransferase, EC 2.7.1.40
   H+ + UDP + Phosphoenolpyruvate → Pyruvate + UTP  (cytosol)
   Genes: BPNJPA_08920

12. ITP:pyruvate 2-O-phosphotransferase, EC 2.7.1.40
   H+ + Phosphoenolpyruvate + IDP → Pyruvate + ITP  (cytosol)
   Genes: BPNJPA_08920

13. dATP:pyruvate 2-O-phosphotransferase, EC 2.7.1.40
   H+ + Phosphoenolpyruvate + dADP → Pyruvate + dATP  (cytosol)
   Genes: BPNJPA_08920

14. dGTP:pyruvate 2-O-phosphotransferase, EC 2.7.1.40
   H+ + Phosphoenolpyruvate + dGDP → Pyruvate + dGTP  (cytosol)
   Genes: BPNJPA_08920

15. NTP:pyruvate O2-phosphotransferase, EC 2.7.1.40
   H+ + Phosphoenolpyruvate + NDP → Pyruvate + NTP  (cytosol)
   Genes: BPNJPA_08920

16. Ethanol:NAD+ oxidoreductase, EC 1.1.1.1
   NAD + Ethanol ⇌ H+ + NADH + Acetaldehyde  (cytosol)
   Genes: BPNJPA_00800

17. acetaldehyde:NAD+ oxidoreductase (CoA-acetylating), EC 1.2.1.10
   NAD + CoA + Acetaldehyde ⇌ H+ + NADH + Acetyl-CoA  (cytosol)
   Genes: BPNJPA_12530

18. acetyl-CoA:phosphate acetyltransferase, EC 2.3.1.8
   Phosphate + Acetyl-CoA ⇌ CoA + Acetylphosphate  (cytosol)
   Genes: BPNJPA_08640

19. ATP:D-fructose 6-phosphotransferase, EC 2.7.1.4
   ATP + D-Fructose → H+ + ADP + D-fructose-6-phosphate  (cytosol)
   Genes: BPNJPA_13445

20. Glycerol:NAD+ oxidoreductase, EC 1.1.1.1
   NAD + Glycerol ⇌ H+ + NADH + D-Glyceraldehyde  (cytosol)
   Genes: BPNJPA_00280 or BPNJPA_00800 or BPNJPA_09320 or BPNJPA_12300

21. D-Glyceraldehyde-3-phosphate:NAD+ oxidoreductase(phosphorylating), EC 1.2.1.12
   Phosphate + NAD + Glyceraldehyde3-phosphate ⇌ H+ + NADH + 1,3-Bisphospho-D-glycerate  (cytosol)
   Genes: BPNJPA_06115

22. ATP:3-phospho-D-glycerate 1-phosphotransferase, EC 2.7.2.3
   3-Phosphoglycerate + ATP ⇌ ADP + 1,3-Bisphospho-D-glycerate  (cytosol)
   Genes: BPNJPA_06120

23. butanal:NAD+ oxidoreductase (CoA-acylating), EC 1.2.1.57
   NAD + CoA + Butanal ⇌ H+ + NADH + Butyryl-CoA  (cytosol)
   Genes: BPNJPA_00800 or BPNJPA_12530

24. 2,3-bisphospho-D-glycerate 2-phosphohydrolase, EC 5.4.2.11, 3.1.3.13
   H2O + DPG → Phosphate + 2 H+ + 3-Phosphoglycerate  (cytosol)

25. 2-Phospho-D-glycerate 2,3-phosphomutase, EC 5.4.2.12
   2-Phospho-D-glycerate ⇌ 3-Phosphoglycerate  (cytosol)
   Genes: BPNJPA_06155

26. D-Ribulose-5-phosphate 3-epimerase, EC 5.1.3.1
   D-Ribulose5-phosphate ⇌ D-Xylulose5-phosphate  (cytosol)
   Genes: BPNJPA_04385 or BPNJPA_15505

27. ATP:beta-D-glucose 6-phosphotransferase, EC 2.7.1.1, 2.7.1.2
   beta-D-Glucose + ATP → H+ + ADP + beta-D-Glucose 6-phosphate  (cytosol)
   Genes: BPNJPA_02350 or BPNJPA_04840

28. Retinol:NAD+ oxidoreductase, EC 1.1.1.1
   NAD + Retinol ⇌ H+ + NADH + Retinal  (cytosol)
   Genes: BPNJPA_00800

29. Propane-1,3-diol:NAD+ 1-oxidoreductase, EC 1.1.1.1
   H+ + NADH + Propanal ⇌ NAD + Optal  (cytosol)
   Genes: BPNJPA_00800 or BPNJPA_01710 or BPNJPA_07535 or BPNJPA_09015 or BPNJPA_12475

30. Phenylethylalcohol:NAD+ oxidoreductase, EC 1.1.1.1
   NAD + 2-phenylethanol ⇌ H+ + NADH + alpha-Tolualdehyde  (cytosol)
   Genes: BPNJPA_00800

31. 3-Mercaptolactate:NAD+ oxidoreductase, EC 1.1.1.27
   NAD + 3-Mercaptolactate ⇌ H+ + NADH + Mercaptopyruvate  (cytosol)
   Genes: BPNJPA_02270

32. 3-Phospho-D-erythronate hydro-lyase, EC 4.2.1.11
   3-Phospho-D-erythronate ⇌ H2O + Phosphoenol-4-deoxy-3-tetrulosonate  (cytosol)
   Genes: BPNJPA_06610 or BPNJPA_13120

33. 4-Hydroxyphenylethanol:NAD+ oxidoreductase, EC 1.1.1.1
   NAD + Tyrosol ⇌ H+ + NADH + 4-Hydroxyphenylacetaldehyde  (cytosol)
   Genes: BPNJPA_00800

34. rxn03282, EC 1.1.1.1
   NAD + 5beta-Cholestane-3alpha,7alpha,26-triol ⇌ H+ + NADH + 3alpha,7alpha-Dihydroxy-5beta-cholestan-26-al  (cytosol)
   Genes: BPNJPA_00800

35. 3,4-Dihydroxyphenylethyleneglycol:NAD+ oxidoreductase, EC 1.1.1.1
   NAD + 3,4-Dihydroxyphenylethyleneglycol ⇌ H+ + NADH + 3,4-Dihydroxymandelaldehyde  (cytosol)
   Genes: BPNJPA_00800

36. 3-Methylbutanol:NAD(P) oxidoreductase, EC 1.1.1.1
   NAD + Isoamyl alcohol ⇌ H+ + NADH + 3-Methylbutanal  (cytosol)
   Genes: BPNJPA_00800

37. 1-hydroxymethylnaphthalene:NAD+ oxidoreductase, EC 1.1.1.1
   NAD + 1-Naphthalenemethanol ⇌ H+ + NADH + 1-Naphthaldehyde  (cytosol)
   Genes: BPNJPA_00800

38. (2-naphthyl)methanol:NAD+ oxidoreductase, EC 1.1.1.1
   NAD + (2-Naphthyl)methanol ⇌ H+ + NADH + 2-Naphthaldehyde  (cytosol)
   Genes: BPNJPA_00800

39. Trichloroethanol:NAD+ oxidoreductase, EC 1.1.1.1
   H+ + NADH + Chloral hydrate → H2O + NAD + Trichloroethanol  (cytosol)
   Genes: BPNJPA_00800

40. alcophosphamide:NAD+ oxidoreductase, EC 1.1.1.1
   H+ + NADH + Aldophosphamide ⇌ NAD + Alcophosphamide  (cytosol)
   Genes: BPNJPA_00800

41. 2-phenyl-1,3-propanediol monocarbamate:NAD+ oxidoreductase, EC 1.1.1.1
   NAD + 2-Phenyl-1,3-propanediol monocarbamate ⇌ H+ + NADH + 3-Carbamoyl-2-phenylpropionaldehyde  (cytosol)
   Genes: BPNJPA_00800

42. 4-hydroxy-5-phenyltetrahydro-1,3-oxazin-2-one:NAD+ oxidoreductase, EC 1.1.1.1
   NAD + 4-Hydroxy-5-phenyltetrahydro-1,3-oxazin-2-one ⇌ H+ + NADH + 5-Phenyl-1,3-oxazinane-2,4-dione  (cytosol)
   Genes: BPNJPA_00800

43. trans-3-Chloro-2-propene-1-ol:NAD+ oxidoreductase, EC 1.1.1.1
   NAD + trans-3-Chloro-2-propene-1-ol ⇌ H+ + NADH + 3-Chloroallyl aldehyde  (cytosol)
   Genes: BPNJPA_00800

44. cis-3-Chloro-2-propene-1-ol:NAD+ oxidoreductase, EC 1.1.1.1
   NAD + cis-3-Chloro-2-propene-1-ol ⇌ H+ + NADH + cis-3-Chloroallyl aldehyde  (cytosol)
   Genes: BPNJPA_00800

45. ATP:D-fructose 6-phosphotransferase, EC 2.7.1.4
   ATP + D-Fructose → H+ + ADP + 6-O-phosphonato-beta-D-fructofuranose  (cytosol)
   Genes: BPNJPA_13445

46. alpha-D-Glucose 6-phosphate ketol-isomerase, EC 5.3.1.9
   6-O-phosphonato-alpha-D-glucopyranose ⇌ 6-O-phosphonato-beta-D-fructofuranose  (cytosol)
   Genes: BPNJPA_03435

47. ATP:alpha-D-glucose 6-phosphotransferase, EC 2.7.1.1, 2.7.1.2
   ATP + ALPHA-D-GLUCOSE → H+ + ADP + 6-O-phosphonato-alpha-D-glucopyranose  (cytosol)
   Genes: BPNJPA_02350 or BPNJPA_04840

48. ATP:D-fructose 6-phosphotransferase, EC 2.7.1.4
   ATP + FRUCTOSE → H+ + ADP + 6-O-phosphonato-beta-D-fructofuranose  (cytosol)
   Genes: BPNJPA_13445

Genes: BPNJPA_08920, BPNJPA_12530, BPNJPA_08640, BPNJPA_02350, BPNJPA_04840, BPNJPA_06610, BPNJPA_13120, BPNJPA_02270, BPNJPA_10675, BPNJPA_00800, BPNJPA_13445, BPNJPA_03435, BPNJPA_00280, BPNJPA_09320, BPNJPA_12300, BPNJPA_06115, BPNJPA_06120, BPNJPA_06155, BPNJPA_04385, BPNJPA_15505, BPNJPA_01710, BPNJPA_07535, BPNJPA_09015, BPNJPA_12475

Subsystem: heterolactic fermentation